A KEGG organism pathway
Organism: Synechococcus sp. CBW1002 (Prokaryotes > Bacteria > Cyanobacteriota > Synechococcus)
Projected from a reference pathway through KEGG orthologs, so not all of it need apply to this organism.
Only part of this genome's gene assignments is listed here.

[Reactions]
Ammonia => L-Glutamine. ATP + L-Glutamate + Ammonia <=> ADP + Orthophosphate + L-Glutamine (R00253, EC 6.3.1.2). Catalysed by glutamine synthetase: H8F24_06340, glnT (H8F24_18170).
L-Glutamine => L-Glutamate. 2 L-Glutamate + 2 Oxidized ferredoxin <=> L-Glutamine + 2-Oxoglutarate + 2 Reduced ferredoxin + 2 H+ (R00021, EC 1.4.7.1). Catalysed by glutamate synthase (ferredoxin): gltB (H8F24_08130).
HCO3- + Cyanate => Carbamate. Cyanate + H+ + HCO3- <=> CO2 + Carbamate (R03546, EC 4.2.1.104). Catalysed by cyanate lyase: cynS (H8F24_02700).

The pathway described above: Nitrogen metabolism - Synechococcus sp. CBW1002
KEGG pathway synz00910
Class: Metabolism > Energy metabolism
